One subsystem of Path2Models BMID000000141386, a genome-scale metabolic model of Sulfolobus tokodaii (strain DSM 16993 / JCM 10545 / NBRC 100140 / 7): 5 reactions and 8 genes.
The model assigns no subsystems; reactions are grouped by the KEGG pathway of their KEGG reaction, so a group may be only a fragment of its pathway. Arrows are two-way because the pipeline did not curate directions.

1. Biotinyl-5'-AMP:apo-[carboxylase] ligase (AMP-forming), EC 6.3.4.10, 6.3.4.11, 6.3.4.15, 6.3.4.9
   H(+) + AMP + Holo-[carboxylase] <-> biotinyl-5'-AMP + Apo-[carboxylase]  (intracellular)
   Genes: STK_RS08515
   KEGG R05145

2. biotin:CoA ligase (AMP-forming), EC 6.2.1.11, 6.3.4.10, 6.3.4.11, 6.3.4.15, 6.3.4.9
   H(+) + ATP + biotin <-> diphosphate(3-) + biotinyl-5'-AMP  (intracellular)
   Genes: STK_RS08515
   KEGG R01074

3. dethiobiotin:sulfur sulfurtransferase, EC 2.8.1.6
   2 H(+) + dethiobiotin(1-) + 2 S-adenosyl-L-methionine + 2 e(-) + a sulfur acceptor <-> biotin + 2 5'-deoxyadenosine + 2 L-methionine zwitterion  (intracellular)
   Genes: STK_RS10485
   KEGG R01078

4. 3-hydroxyglutaryl-[acp]-methyl-ester:NADP+ oxidoreductase, EC 1.1.1.100
   H(+) + NADPH + 3-Ketoglutaryl-[acp] methyl ester <-> NADP(+) + 3-Hydroxyglutaryl-[acp] methyl ester  (intracellular)
   Genes: STK_RS00380 or fabG or STK_RS07165 or STK_RS10395 or STK_RS12380 or STK_RS12650
   KEGG R10116

5. 3-hydroxypimeloyl-[acp]-methyl-ester:NADP+ oxidoreductase, EC 1.1.1.100
   H(+) + NADPH + 3-Ketopimeloyl-[acp] methyl ester <-> NADP(+) + 3-Hydroxypimeloyl-[acp] methyl ester  (intracellular)
   Genes: STK_RS00380 or fabG or STK_RS07165 or STK_RS10395 or STK_RS12380 or STK_RS12650
   KEGG R10120

Subsystem: Biotin metabolism